Gut microbiome atlas model msp_1458: Valine, leucine and isoleucine degradation
Organism: [Christensenellaceae] bacterium Phil10 (metagenomic species pangenome msp_1458)
4 reactions.
The model file names no subsystems; reactions are grouped by the subsystem or pathway that their identifiers have in BiGG, VMH, KEGG or MetaCyc, so a group may be only a fragment of its pathway.

reaction | equation | compartment | EC | gene rule | PMID
L-Leucine:2-oxoglutarate aminotransferase | 2-Oxoglutarate + L-Leucine ⇌ L-Glutamate + 4MOP | cytosol | 2.6.1.42, 2.6.1.6, 2.6.1.67 | - | -
L-Valine:2-oxoglutarate aminotransferase | 2-Oxoglutarate + L-Valine ⇌ L-Glutamate + 3-Methyl-2-oxobutanoate | cytosol | 2.6.1.42, 2.6.1.6 | - | -
L-Isoleucine:2-oxoglutarate aminotransferase | 2-Oxoglutarate + L-Isoleucine ⇌ L-Glutamate + 3MOP | cytosol | 2.6.1.42 | - | -
Propanoyl-CoA:carbon-dioxide ligase (ADP-forming) | ATP + Propionyl-CoA + H2CO3 → ADP + Phosphate + H+ + D-methylmalonyl-CoA | cytosol | 6.4.1.3 | - | -